# Teichoic acid biosynthesis - Bacillus cereus 03BB102
KEGG pathway bcx00552
Organism: Bacillus cereus 03BB102 (Prokaryotes > Bacteria > Bacilli > Bacillus)
Derived from the reference map by orthology, which does not show that the pathway is active here.
Class: Metabolism > Glycan biosynthesis and metabolism

[Reactions]
di-trans,poly-cis-Undecaprenyl diphosphate => di-trans,poly-cis-Undecaprenyl phosphate. di-trans,poly-cis-Undecaprenyl diphosphate + H2O <=> di-trans,poly-cis-Undecaprenyl phosphate + Orthophosphate (R05627, EC 3.6.1.27). Catalysed by undecaprenyl-diphosphatase: uppP (BCA_0345), bacA2 (BCA_1438), BCA_2793, BCA_0719; undecaprenyl-diphosphatase: BCA_4884, BCA_2739, BCA_2809.
D-Alanine + (DAG)1 (Glc)2 (GlcNAc)1 (Gro)2 (*)1 (P)2 => (Ala)1 (DAG)1 (Glc)2 (GlcNAc)1 (Gro)2 (*)1 (P)2. ATP + D-Alanine + G13185 <=> AMP + Diphosphate + G13186 (R12812, EC 6.1.1.13). Catalysed by D-alanine--poly(phosphoribitol) ligase subunit 1: dltA (BCA_1426); membrane protein involved in D-alanine export: dltB (BCA_1425); D-alanine transfer protein: dltD (BCA_1423), dltD2 (BCA_2927); D-alanine--poly(phosphoribitol) ligase subunit 2: dltC (BCA_1424).
D-Alanine + (DAG)1 (Gal)2 (Glc)1 (Gro)2 (*)1 (P)2 => (Ala)1 (DAG)1 (Gal)2 (Glc)1 (Gro)2 (*)1 (P)2. ATP + D-Alanine + G13192 <=> AMP + Diphosphate + G13193 (R12904, EC 6.1.1.13). Catalysed by D-alanine--poly(phosphoribitol) ligase subunit 1: dltA; membrane protein involved in D-alanine export: dltB; D-alanine transfer protein: dltD, dltD2; D-alanine--poly(phosphoribitol) ligase subunit 2: dltC.
UDP-N-acetyl-D-glucosamine + di-trans,poly-cis-Undecaprenyl phosphate => N-Acetyl-alpha-D-glucosaminyl-diphospho-ditrans,octacis-undecaprenol. UDP-N-acetyl-D-glucosamine + di-trans,poly-cis-Undecaprenyl phosphate <=> N-Acetyl-alpha-D-glucosaminyl-diphospho-ditrans,octacis-undecaprenol + UMP (R12859, EC 2.7.8.33). Catalysed by UDP-GlcNAc:undecaprenyl-phosphate/decaprenyl-phosphate GlcNAc-1-phosphate transferase: BCA_5331.
N-Acetyl-alpha-D-glucosaminyl-diphospho-ditrans,octacis-undecaprenol + UDP-N-acetyl-D-mannosamine => N-Acetyl-beta-D-mannosaminyl-(1->4)-N-acetyl-alpha-D-glucosaminyl-diphospho-ditrans,octacis-undecaprenol. UDP-N-acetyl-D-mannosamine + N-Acetyl-alpha-D-glucosaminyl-diphospho-ditrans,octacis-undecaprenol <=> N-Acetyl-beta-D-mannosaminyl-(1->4)-N-acetyl-alpha-D-glucosaminyl-diphospho-ditrans,octacis-undecaprenol + UDP (R06129, EC 2.4.1.187). Catalysed by N-acetylglucosaminyldiphosphoundecaprenol N-acetyl-beta-D-mannosaminyltransferase: BCA_5572, BCA_2947.
D-Alanine + alpha-Glycosylated WTA => (Ala)1 (Glc)1 (GlcNAc)1 (Gro)2 (ManNAc)1 (*)1 (P)2 (PP-Und)1. ATP + D-Alanine + alpha-Glycosylated WTA <=> AMP + Diphosphate + G13180 (R12863, EC 6.1.1.13). Catalysed by D-alanine--poly(phosphoribitol) ligase subunit 1: dltA; membrane protein involved in D-alanine export: dltB; D-alanine transfer protein: dltD, dltD2; D-alanine--poly(phosphoribitol) ligase subunit 2: dltC.
D-Alanine + beta-Glycosylated WTA => (Ala)1 (Glc)1 (GlcNAc)1 (Gro)1 (ManNAc)1 (Rib-ol)2 (*)1 (P)3 (PP-Und)1. ATP + D-Alanine + beta-Glycosylated WTA <=> AMP + Diphosphate + G13171 (R12867, EC 6.1.1.13). Catalysed by D-alanine--poly(phosphoribitol) ligase subunit 1: dltA; membrane protein involved in D-alanine export: dltB; D-alanine transfer protein: dltD, dltD2; D-alanine--poly(phosphoribitol) ligase subunit 2: dltC.
D-Alanine + alpha-O-GlcNAcylated WTA => (Ala)1 (GlcNAc)2 (Gro)2 (ManNAc)1 (Rib-ol)1 (*)1 (P)3 (PP-Und)1. ATP + D-Alanine + alpha-O-GlcNAcylated WTA <=> AMP + Diphosphate + G13175 (R12871, EC 6.1.1.13). Catalysed by D-alanine--poly(phosphoribitol) ligase subunit 1: dltA; membrane protein involved in D-alanine export: dltB; D-alanine transfer protein: dltD, dltD2; D-alanine--poly(phosphoribitol) ligase subunit 2: dltC.
D-Alanine + beta-O-GlcNAcylated WTA => (Ala)1 (GlcNAc)2 (Gro)2 (ManNAc)1 (Rib-ol)1 (*)1 (P)3 (PP-Und)1. ATP + D-Alanine + beta-O-GlcNAcylated WTA <=> AMP + Diphosphate + G13177 (R12873, EC 6.1.1.13). Catalysed by D-alanine--poly(phosphoribitol) ligase subunit 1: dltA; membrane protein involved in D-alanine export: dltB; D-alanine transfer protein: dltD, dltD2; D-alanine--poly(phosphoribitol) ligase subunit 2: dltC.
D-Alanine + (GlcNAc)2 (Gro)2 (ManNAc)1 (Rib-ol)1 (*)1 (P)3 (PP-Und)1 => (Ala)1 (GlcNAc)2 (Gro)2 (ManNAc)1 (Rib-ol)1 (*)1 (P)3 (PP-Und)1. ATP + D-Alanine + G13178 <=> AMP + Diphosphate + G13179 (R12875, EC 6.1.1.13). Catalysed by D-alanine--poly(phosphoribitol) ligase subunit 1: dltA; membrane protein involved in D-alanine export: dltB; D-alanine transfer protein: dltD, dltD2; D-alanine--poly(phosphoribitol) ligase subunit 2: dltC.
UDP-D-glucose + 1,2-Diacyl-sn-glycerol => beta-Glc-DAG. UDP-D-glucose + 1,2-Diacyl-sn-glycerol <=> UDP + beta-Glc-DAG (R12898, EC 2.4.1.315). Catalysed by processive 1,2-diacylglycerol beta-glucosyltransferase: BCA_0530.
UDP-D-glucose + beta-Glc-DAG => Glc2-DAG. UDP-D-glucose + beta-Glc-DAG <=> UDP + Glc2-DAG (R12899, EC 2.4.1.315). Catalysed by processive 1,2-diacylglycerol beta-glucosyltransferase: BCA_0530.
Phosphatidylglycerol + Glc2-DAG => GroP-Glc2DAG. Phosphatidylglycerol + Glc2-DAG <=> 1,2-Diacyl-sn-glycerol + GroP-Glc2DAG (R12900, EC 2.7.8.20). Catalysed by lipoteichoic acid synthase: BCA_3019, BCA_1472, BCA_3861, BCA_5370.
Phosphatidylglycerol + GroP-Glc2DAG => Polyglycerolphosphate lipoteichoic acid. n Phosphatidylglycerol + GroP-Glc2DAG <=> n 1,2-Diacyl-sn-glycerol + Polyglycerolphosphate lipoteichoic acid (R12901). Catalysed by lipoteichoic acid synthase: BCA_3019, BCA_1472, BCA_3861, BCA_5370.
Phosphatidylglycerol + GroP-Gal-Glc-DAG => Polyglycerolphosphate lipoteichoic acid. n Phosphatidylglycerol + GroP-Gal-Glc-DAG <=> n 1,2-Diacyl-sn-glycerol + Polyglycerolphosphate lipoteichoic acid (R12813). Catalysed by lipoteichoic acid synthase: BCA_3019, BCA_1472, BCA_3861, BCA_5370.

[Other genes on the map]
BCA_2035: transcription antiterminator, LytR family [K01005; EC 2.7.8.-]
BCA_0637: transcription antiterminator, LytR family [K01005; EC 2.7.8.-]
BCA_0846: transcription antiterminator, LytR family [K01005; EC 2.7.8.-]
BCA_3681: transcription antiterminator, LytR family [K01005; EC 2.7.8.-]
BCA_5328: transcription antiterminator, LytR family [K01005; EC 2.7.8.-]
BCA_5408: membrane-bound protein LytR [K01005; EC 2.7.8.-]
